Organism: Rattus norvegicus
Category: Metabolic
Propagated by homology from PW025063

Description:
A triglyceride (TG, triacylglycerol, TAG, or triacylglyceride) is an ester derived from glycerol and three fatty acids. Triglycerides are the main constituents of body fat in humans and other animals, as well as vegetable fat. They are also present in the blood to enable the bidirectional transference of adipose fat and blood glucose from the liver, and are a major component of human skin oils (Wikipedia). De novo biosynthesis of triglycerides is also known as the phosphatidic acid pathway, and it is mainly associated with the liver and adipose tissue. All membrane-localized enzymes are coloured dark green in the image. First, dihydroxyacetone phosphate (or glycerone phosphate) from glycolysis is used by the cytosolic enzyme glycerol-3-phosphate dehydrogenase [NAD(+)] to synthesize sn-glycerol 3-phosphate. Second, the mitochondrial outer membrane enzyme glycerol-3-phosphate acyltransferase esterifies an acyl-group to the sn-1 position of sn-glycerol 3-phosphate to form 1-acyl-sn-glycerol 3-phosphate (lysophosphatidic acid or LPA). The next three steps are localized to the endoplasmic reticulum membrane. The enzyme 1-acyl-sn-glycerol-3-phosphate acyltransferase converts LPA into phosphatidic acid (1,2-diacyl-sn-glycerol 3-phosphate) by esterifying an acyl-group to the sn-2 position of the glycerol backbone. Next, magnesium-dependent phosphatidate phosphatase catalyzes the conversion of phosphatidic acid into diacylglycerol. Last, the enzyme diacylglycerol O-acyltransferase synthesizes triacylglycerol from diacylglycerol and a fatty acyl-CoA.

Proteins:
Glycerol-3-phosphate dehydrogenase [NAD(+)] (Gpd1l, D3ZAP9); Glycerol-3-phosphate acyltransferase 2, mitochondrial (Gpat2, D3ZI76); 1-acylglycerol-3-phosphate O-acyltransferase 1; Lipin 2; Diacylglycerol O-acyltransferase 1 (Dgat1, Q9ERM3)

Metabolites:
Clupanodonoyl-CoA; Coenzyme A; DG(18:2(9Z,12Z)/22:0/0:0); Dihydroxyacetone phosphate; Docosanoyl-CoA; Glycerol 3-phosphate; Hydrogen Ion; LPA(18:2(9Z,12Z)/0:0); Linoleoyl-CoA; NAD; NADH; PA(18:2(9Z,12Z)/22:0); Phosphate; TG(18:2(9Z,12Z)/22:0/22:5(7Z,10Z,13Z,16Z,19Z)); Water

Steps:
1. NADH + Dihydroxyacetone phosphate + Hydrogen Ion => NAD + Glycerol 3-phosphate; catalysed by Glycerol-3-phosphate dehydrogenase [NAD(+)], cytoplasmic (Gpd1l)
2. Linoleoyl-CoA + Glycerol 3-phosphate => Coenzyme A + LPA(18:2(9Z,12Z)/0:0); catalysed by Glycerol-3-phosphate acyltransferase 2, mitochondrial (Gpat2)
3. Transport: LPA(18:2(9Z,12Z)/0:0) [Mitochondrial Outer Membrane] => LPA(18:2(9Z,12Z)/0:0) [Endoplasmic Reticulum Membrane]
4. LPA(18:2(9Z,12Z)/0:0) + Docosanoyl-CoA => Coenzyme A + PA(18:2(9Z,12Z)/22:0); catalysed by 1-acylglycerol-3-phosphate O-acyltransferase 1
5. Water + PA(18:2(9Z,12Z)/22:0) => DG(18:2(9Z,12Z)/22:0/0:0) + Phosphate; catalysed by Lipin 2
6. DG(18:2(9Z,12Z)/22:0/0:0) + Clupanodonoyl-CoA => Coenzyme A + TG(18:2(9Z,12Z)/22:0/22:5(7Z,10Z,13Z,16Z,19Z)); catalysed by Diacylglycerol O-acyltransferase (Dgat1)

Linked pathways:
Glycolysis via Dihydroxyacetone phosphate

Pathway: De Novo Triacylglycerol Biosynthesis TG(18:2(9Z,12Z)/22:0/22:5(7Z,10Z,13Z,16Z,19Z)) (SMP0090843, PW091863)